Biosynthesis of secondary metabolites - Staphylococcus aureus subsp. aureus ST228/18583 (MRSA) (part 1 of 2)
KEGG pathway sauy01110
Organism: Staphylococcus aureus subsp. aureus ST228/18583 (MRSA) (Prokaryotes > Bacteria > Bacilli > Staphylococcus)
The steps and any description are KEGG's general ones. This genome's genes are matched to them by orthology.
Class: Pathway map

[Shikimate pathway, phosphoenolpyruvate + erythrose-4P => chorismate (module M00022, complete in this genome)]
1. Phosphoenolpyruvate + D-Erythrose 4-phosphate <=> 2-Dehydro-3-deoxy-D-arabino-heptonate 7-phosphate. Phosphoenolpyruvate + D-Erythrose 4-phosphate + H2O <=> 2-Dehydro-3-deoxy-D-arabino-heptonate 7-phosphate + Orthophosphate (R01826, EC 2.5.1.54). Catalysed by 3-deoxy-7-phosphoheptulonate synthase / chorismate mutase: SAI8T7_1012750.
2. 2-Dehydro-3-deoxy-D-arabino-heptonate 7-phosphate <=> 3-Dehydroquinate. 2-Dehydro-3-deoxy-D-arabino-heptonate 7-phosphate <=> 3-Dehydroquinate + Orthophosphate (R03083, EC 4.2.3.4). Catalysed by 3-dehydroquinate synthase: aroB (SAI8T7_1010600).
3. 3-Dehydroquinate <=> 3-Dehydroshikimate. 3-Dehydroquinate <=> 3-Dehydroshikimate + H2O (R03084, EC 4.2.1.10). Catalysed by 3-dehydroquinate dehydratase I: aroD (SAI8T7_1006280).
4. 3-Dehydroshikimate <=> Shikimate. Shikimate + NADP+ <=> 3-Dehydroshikimate + NADPH + H+ (R02413, EC 1.1.1.25). Catalysed by shikimate dehydrogenase: aroE (SAI8T7_1011610).
5. Shikimate <=> Shikimate 3-phosphate. ATP + Shikimate <=> ADP + Shikimate 3-phosphate (R02412, EC 2.7.1.71). Catalysed by shikimate kinase: aroK (SAI8T7_1011180).
6. Shikimate 3-phosphate <=> 5-O-(1-Carboxyvinyl)-3-phosphoshikimate. Phosphoenolpyruvate + Shikimate 3-phosphate <=> Orthophosphate + 5-O-(1-Carboxyvinyl)-3-phosphoshikimate (R03460, EC 2.5.1.19). Catalysed by 3-phosphoshikimate 1-carboxyvinyltransferase: aroA (SAI8T7_1010590).
7. 5-O-(1-Carboxyvinyl)-3-phosphoshikimate <=> Chorismate. 5-O-(1-Carboxyvinyl)-3-phosphoshikimate <=> Chorismate + Orthophosphate (R01714, EC 4.2.3.5). Catalysed by chorismate synthase: aroC (SAI8T7_1010610).

[Staphyloferrin B biosynthesis, L-serine => staphyloferrin B (module M00875, complete in this genome)]
1. L-Serine <=> O-Phospho-L-serine. ATP + L-Serine <=> ADP + O-Phospho-L-serine (R12344, EC 2.7.1.225). Catalysed by L-serine kinase (ATP) / ParB family transcriptional regulator, heme-responsive regulator: SAI8T7_1000800.
2. O-Phospho-L-serine <=> N-[(2S)-2-Amino-2-carboxyethyl]-L-glutamate. O-Phospho-L-serine + L-Glutamate <=> N-[(2S)-2-Amino-2-carboxyethyl]-L-glutamate + Orthophosphate (R11705, EC 2.5.1.140). Catalysed by N-(2-amino-2-carboxyethyl)-L-glutamate synthase: sbnA (SAI8T7_1000720).
3. N-[(2S)-2-Amino-2-carboxyethyl]-L-glutamate <=> L-2,3-Diaminopropanoate. N-[(2S)-2-Amino-2-carboxyethyl]-L-glutamate + NAD+ + H2O <=> 2-Oxoglutarate + L-2,3-Diaminopropanoate + NADH + H+ (R11655, EC 1.5.1.51). Catalysed by N-[(2S)-2-amino-2-carboxyethyl]-L-glutamate dehydrogenase: SAI8T7_1000730.
4. L-2,3-Diaminopropanoate + Citrate <=> 2-[(L-Alanin-3-ylcarbamoyl)methyl]-2-hydroxybutanedioate. ATP + L-2,3-Diaminopropanoate + Citrate <=> AMP + Diphosphate + 2-[(L-Alanin-3-ylcarbamoyl)methyl]-2-hydroxybutanedioate (R12308, EC 6.3.2.54). Catalysed by L-2,3-diaminopropanoate---citrate ligase: SAI8T7_1000760.
5. 2-[(L-Alanin-3-ylcarbamoyl)methyl]-2-hydroxybutanedioate <=> 2-[(2-Aminoethylcarbamoyl)methyl]-2-hydroxybutanedioate. 2-[(L-Alanin-3-ylcarbamoyl)methyl]-2-hydroxybutanedioate <=> 2-[(2-Aminoethylcarbamoyl)methyl]-2-hydroxybutanedioate + CO2 (R12309, EC 4.1.1.117). Catalysed by 2-[(L-alanin-3-ylcarbamoyl)methyl]-2-hydroxybutanedioate decarboxylase: SAI8T7_1000790.
6. 2-[(2-Aminoethylcarbamoyl)methyl]-2-hydroxybutanedioate <=> 2-[(L-Alanin-3-ylcarbamoyl)methyl]-3-(2-aminoethylcarbamoyl)-2-hydroxypropanoate. ATP + 2-[(2-Aminoethylcarbamoyl)methyl]-2-hydroxybutanedioate + L-2,3-Diaminopropanoate <=> AMP + Diphosphate + 2-[(L-Alanin-3-ylcarbamoyl)methyl]-3-(2-aminoethylcarbamoyl)-2-hydroxypropanoate (R12311, EC 6.3.2.55). Catalysed by 2-[(L-alanin-3-ylcarbamoyl)methyl]-3-(2-aminoethylcarbamoyl)-2-hydroxypropanoate/diaminobutyryl-citryl-ethanolamine synthase: SAI8T7_1000770.
7. 2-[(L-Alanin-3-ylcarbamoyl)methyl]-3-(2-aminoethylcarbamoyl)-2-hydroxypropanoate <=> Staphyloferrin B. ATP + 2-[(L-Alanin-3-ylcarbamoyl)methyl]-3-(2-aminoethylcarbamoyl)-2-hydroxypropanoate + 2-Oxoglutarate <=> AMP + Diphosphate + Staphyloferrin B (R12312, EC 6.3.2.56). Catalysed by staphyloferrin B/achromobactin synthase: SAI8T7_1000740.

[Threonine biosynthesis, aspartate => homoserine => threonine (module M00018, complete in this genome)]
1. L-Aspartate <=> 4-Phospho-L-aspartate. ATP + L-Aspartate <=> ADP + 4-Phospho-L-aspartate (R00480, EC 2.7.2.4). Catalysed by aspartate kinase: SAI8T7_1009540, lysC (SAI8T7_1010070).
2. 4-Phospho-L-aspartate <=> L-Aspartate 4-semialdehyde. L-Aspartate 4-semialdehyde + Orthophosphate + NADP+ <=> 4-Phospho-L-aspartate + NADPH + H+ (R02291, EC 1.2.1.11). Catalysed by aspartate-semialdehyde dehydrogenase: asd (SAI8T7_1010080).
3. L-Aspartate 4-semialdehyde <=> L-Homoserine. L-Homoserine + NAD+ <=> L-Aspartate 4-semialdehyde + NADH + H+ (R01773, EC 1.1.1.3). Catalysed by homoserine dehydrogenase: dhoM (SAI8T7_1009550). Alternatively: L-Homoserine + NADP+ <=> L-Aspartate 4-semialdehyde + NADPH + H+ (R01775, EC 1.1.1.3). Catalysed by homoserine dehydrogenase: dhoM.
4. L-Homoserine <=> O-Phospho-L-homoserine. ATP + L-Homoserine <=> ADP + O-Phospho-L-homoserine (R01771, EC 2.7.1.39). Catalysed by homoserine kinase: thrB (SAI8T7_1009570).
5. O-Phospho-L-homoserine <=> L-Threonine. O-Phospho-L-homoserine + H2O <=> L-Threonine + Orthophosphate (R01466, EC 4.2.3.1). Catalysed by threonine synthase: thrC (SAI8T7_1009560).

[Staphyloxanthin biosynthesis, bacteria, farnesyl-PP => staphyloxanthin (module M01038, complete in this genome)]
1. trans,trans-Farnesyl diphosphate <=> Presqualene diphosphate. 2 trans,trans-Farnesyl diphosphate <=> Diphosphate + Presqualene diphosphate (R00702, EC 2.5.1.96). Catalysed by 4,4'-diapophytoene synthase: SAI8T7_1019050.
2. Presqualene diphosphate <=> 4,4'-Diapophytoene. Presqualene diphosphate <=> 4,4'-Diapophytoene + Diphosphate (R09793, EC 2.5.1.96). Catalysed by 4,4'-diapophytoene synthase: SAI8T7_1019050.
3. 4,4'-Diapophytoene <=> 4,4'-Diaponeurosporene. 4,4'-Diapophytoene + 3 FAD <=> 4,4'-Diaponeurosporene + 3 FADH2 (R07653, EC 1.3.8.2). Catalysed by 4,4'-diapophytoene desaturase: crtN (SAI8T7_1019040).
4. 4,4'-Diaponeurosporene => 4,4'-Diaponeurosporen-4-al. 4,4'-Diaponeurosporene + 2 Reduced acceptor + 2 Oxygen <=> 4,4'-Diaponeurosporen-4-al + 2 Acceptor + 3 H2O (R09727, EC 1.14.99.44). Catalysed by diapolycopene oxygenase: crtP (SAI8T7_1019070).
5. 4,4'-Diaponeurosporen-4-al => 4,4'-Diaponeurosporenic acid. 4,4'-Diaponeurosporen-4-al + Reduced acceptor + Oxygen <=> 4,4'-Diaponeurosporenic acid + Acceptor + H2O (R09728, EC 1.2.99.-). Catalysed by 4,4'-diapolycopenoate synthase / 4,4'-diaponeurosporenal dehydrogenase: aldH (SAI8T7_1014570); diapolycopene oxygenase: crtP.
6. 4,4'-Diaponeurosporenic acid <=> Glucosyl-4,4'-diaponeurosporenoate (R07655, EC 2.4.1.-). Catalysed by 4,4'-diaponeurosporenoate glycosyltransferase: crtQ (SAI8T7_1019060).
7. Glucosyl-4,4'-diaponeurosporenoate <=> Staphyloxanthin (R07656, EC 2.3.1.-). Catalysed by glycosyl-4,4'-diaponeurosporenoate acyltransferase: SAI8T7_1019080.

[Leucine biosynthesis, 2-oxoisovalerate => 2-oxoisocaproate (module M00432, complete in this genome)]
1. 3-Methyl-2-oxobutanoic acid + Acetyl-CoA <=> alpha-Isopropylmalate. alpha-Isopropylmalate + CoA <=> Acetyl-CoA + 3-Methyl-2-oxobutanoic acid + H2O (R01213, EC 2.3.3.13). Catalysed by 2-isopropylmalate synthase: SAI8T7_1006860, leuA (SAI8T7_1015100).
2. alpha-Isopropylmalate <=> (2R,3S)-3-Isopropylmalate. alpha-Isopropylmalate <=> 2-Isopropylmaleate + H2O (R03968, EC 4.2.1.33). Catalysed by 3-isopropylmalate/(R)-2-methylmalate dehydratase large subunit: leuC (SAI8T7_1015120); 3-isopropylmalate/(R)-2-methylmalate dehydratase small subunit: leuD (SAI8T7_1015130). Then: (2R,3S)-3-Isopropylmalate <=> 2-Isopropylmaleate + H2O (R04001, EC 4.2.1.33). Catalysed by 3-isopropylmalate/(R)-2-methylmalate dehydratase large subunit: leuC; 3-isopropylmalate/(R)-2-methylmalate dehydratase small subunit: leuD.
3. (2R,3S)-3-Isopropylmalate => 4-Methyl-2-oxopentanoate. (2R,3S)-3-Isopropylmalate + NAD+ <=> (2S)-2-Isopropyl-3-oxosuccinate + NADH + H+ (R04426, EC 1.1.1.85). Catalysed by 3-isopropylmalate dehydrogenase: leuB (SAI8T7_1015110). Then: 4-Methyl-2-oxopentanoate + CO2 <=> (2S)-2-Isopropyl-3-oxosuccinate (R01652). Non-enzymatic.

[C10-C20 isoprenoid biosynthesis, bacteria (module M00364, complete in this genome)]
1. Dimethylallyl diphosphate + Isopentenyl diphosphate <=> Geranyl diphosphate. Dimethylallyl diphosphate + Isopentenyl diphosphate <=> Diphosphate + Geranyl diphosphate (R01658, EC 2.5.1.1). Catalysed by geranylgeranyl diphosphate synthase, type II: ispA (SAI8T7_1011070).
2. Geranyl diphosphate + Isopentenyl diphosphate <=> trans,trans-Farnesyl diphosphate. Geranyl diphosphate + Isopentenyl diphosphate <=> Diphosphate + trans,trans-Farnesyl diphosphate (R02003, EC 2.5.1.10). Catalysed by geranylgeranyl diphosphate synthase, type II: ispA.
3. trans,trans-Farnesyl diphosphate + Isopentenyl diphosphate <=> Geranylgeranyl diphosphate. trans,trans-Farnesyl diphosphate + Isopentenyl diphosphate <=> Diphosphate + Geranylgeranyl diphosphate (R02061, EC 2.5.1.29). Catalysed by geranylgeranyl diphosphate synthase, type II: ispA.

[Staphyloferrin A biosynthesis, L-ornithine => staphyloferrin A (module M00876, complete in this genome)]
1. L-Ornithine <=> D-Ornithine (R00672, EC 5.1.1.12). Catalysed by ornithine racemase: SAI8T7_1016180.
2. D-Ornithine + Citrate <=> N5-Citryl-D-ornithine. D-Ornithine + Citrate + ATP <=> N5-Citryl-D-ornithine + AMP + Diphosphate (R12353, EC 6.3.2.58). Catalysed by D-ornithine---citrate ligase: SAI8T7_1016210.
3. N5-Citryl-D-ornithine + Citrate <=> Staphyloferrin A. N5-Citryl-D-ornithine + Citrate + ATP <=> Staphyloferrin A + AMP + Diphosphate (R12354, EC 6.3.2.57). Catalysed by staphyloferrin A synthase: SAI8T7_1016190.

[Cysteine biosynthesis, serine => cysteine (module M00021, complete in this genome)]
1. L-Serine <=> O-Acetyl-L-serine. L-Serine + Acetyl-CoA <=> O-Acetyl-L-serine + CoA (R00586, EC 2.3.1.30). Catalysed by serine O-acetyltransferase: cysE (SAI8T7_1004050).
2. O-Acetyl-L-serine + Hydrogen sulfide <=> L-Cysteine. O-Acetyl-L-serine + Hydrogen sulfide <=> L-Cysteine + Acetate (R00897, EC 2.5.1.47). Catalysed by cysteine synthase: cysK (SAI8T7_1003800).

[Valine/isoleucine biosynthesis, pyruvate => valine / 2-oxobutanoate => isoleucine (module M00019, partly present)]
1. Pyruvate <=> (S)-2-Acetolactate. (S)-2-Acetolactate + CO2 <=> 2 Pyruvate (R00226, EC 2.2.1.6). Catalysed by acetolactate synthase I/II/III large subunit: ilvB (SAI8T7_1015080), alsS (SAI8T7_1016410).
2. (S)-2-Acetolactate <=> 3-Hydroxy-3-methyl-2-oxobutanoic acid (R05071, EC 1.1.1.86). Catalysed by ketol-acid reductoisomerase: ilvC (SAI8T7_1015090).
3. 3-Hydroxy-3-methyl-2-oxobutanoic acid <=> (R)-2,3-Dihydroxy-3-methylbutanoate. (R)-2,3-Dihydroxy-3-methylbutanoate + NADP+ <=> 3-Hydroxy-3-methyl-2-oxobutanoic acid + NADPH + H+ (R04440, EC 1.1.1.86). Catalysed by ketol-acid reductoisomerase: ilvC.
* Alternative to steps 2-3: (S)-2-Acetolactate => (R)-2,3-Dihydroxy-3-methylbutanoate. (R)-2,3-Dihydroxy-3-methylbutanoate + NADP+ <=> (S)-2-Acetolactate + NADPH + H+ (R04439, EC 1.1.1.86). Catalysed by ketol-acid reductoisomerase: ilvC.
4. (R)-2,3-Dihydroxy-3-methylbutanoate <=> 3-Methyl-2-oxobutanoic acid. (R)-2,3-Dihydroxy-3-methylbutanoate <=> 3-Methyl-2-oxobutanoic acid + H2O (R04441, EC 4.2.1.9). Catalysed by dihydroxy-acid dehydratase: ilvD (SAI8T7_1015070).
5. 3-Methyl-2-oxobutanoic acid <=> L-Valine. L-Valine + 2-Oxoglutarate <=> 3-Methyl-2-oxobutanoic acid + L-Glutamate (R01214, EC 2.6.1.42). Catalysed by branched-chain amino acid aminotransferase: ilvE (SAI8T7_1004240).
6. New starting compound: 2-Oxobutanoate <=> (S)-2-Aceto-2-hydroxybutanoate. Pyruvate + 2-Oxobutanoate <=> (S)-2-Aceto-2-hydroxybutanoate + CO2 (R08648, EC 2.2.1.6). Catalysed by acetolactate synthase I/II/III large subunit: ilvB, alsS.
7. (S)-2-Aceto-2-hydroxybutanoate <=> (R)-3-Hydroxy-3-methyl-2-oxopentanoate (R05069, EC 1.1.1.86). Catalysed by ketol-acid reductoisomerase: ilvC.
8. (R)-3-Hydroxy-3-methyl-2-oxopentanoate <=> (R)-2,3-Dihydroxy-3-methylpentanoate. (R)-2,3-Dihydroxy-3-methylpentanoate + NADP+ <=> (R)-3-Hydroxy-3-methyl-2-oxopentanoate + NADPH + H+ (R05068, EC 1.1.1.86). Catalysed by ketol-acid reductoisomerase: ilvC.
9. (R)-2,3-Dihydroxy-3-methylpentanoate <=> (S)-3-Methyl-2-oxopentanoic acid. (R)-2,3-Dihydroxy-3-methylpentanoate <=> (S)-3-Methyl-2-oxopentanoic acid + H2O (R05070, EC 4.2.1.9). Catalysed by dihydroxy-acid dehydratase: ilvD.
10. (S)-3-Methyl-2-oxopentanoic acid <=> L-Isoleucine. L-Isoleucine + 2-Oxoglutarate <=> (S)-3-Methyl-2-oxopentanoic acid + L-Glutamate (R02199, EC 2.6.1.42). Catalysed by branched-chain amino acid aminotransferase: ilvE.

[Histidine biosynthesis, PRPP => histidine (module M00026, partly present)]
1. 5-Phospho-alpha-D-ribose 1-diphosphate <=> 1-(5-Phospho-D-ribosyl)-ATP. 1-(5-Phospho-D-ribosyl)-ATP + Diphosphate <=> ATP + 5-Phospho-alpha-D-ribose 1-diphosphate (R01071, EC 2.4.2.17). Catalysed by ATP phosphoribosyltransferase: hisG (SAI8T7_1020090).
2. 1-(5-Phospho-D-ribosyl)-ATP <=> Phosphoribosyl-AMP. 1-(5-Phospho-D-ribosyl)-ATP + H2O <=> Phosphoribosyl-AMP + Diphosphate (R04035, EC 3.6.1.31). Catalysed by phosphoribosyl-AMP cyclohydrolase / phosphoribosyl-ATP pyrophosphohydrolase: hisI (SAI8T7_1020020).
3. Phosphoribosyl-AMP <=> 5-(5-Phospho-D-ribosylaminoformimino)-1-(5-phosphoribosyl)-imidazole-4-carboxamide. Phosphoribosyl-AMP + H2O <=> 5-(5-Phospho-D-ribosylaminoformimino)-1-(5-phosphoribosyl)-imidazole-4-carboxamide (R04037, EC 3.5.4.19). Catalysed by phosphoribosyl-AMP cyclohydrolase / phosphoribosyl-ATP pyrophosphohydrolase: hisI.
4. 5-(5-Phospho-D-ribosylaminoformimino)-1-(5-phosphoribosyl)-imidazole-4-carboxamide <=> N-(5'-Phospho-D-1'-ribulosylformimino)-5-amino-1-(5''-phospho-D-ribosyl)-4-imidazolecarboxamide (R04640, EC 5.3.1.16). Catalysed by phosphoribosylformimino-5-aminoimidazole carboxamide ribotide isomerase: hisA (SAI8T7_1020040).
5. N-(5'-Phospho-D-1'-ribulosylformimino)-5-amino-1-(5''-phospho-D-ribosyl)-4-imidazolecarboxamide <=> D-erythro-1-(Imidazol-4-yl)glycerol 3-phosphate. N-(5'-Phospho-D-1'-ribulosylformimino)-5-amino-1-(5''-phospho-D-ribosyl)-4-imidazolecarboxamide + L-Glutamine <=> D-erythro-1-(Imidazol-4-yl)glycerol 3-phosphate + 1-(5'-Phosphoribosyl)-5-amino-4-imidazolecarboxamide + L-Glutamate (R04558, EC 4.3.2.10). Catalysed by imidazole glycerol-phosphate synthase subunit HisF: hisF (SAI8T7_1020030); imidazole glycerol-phosphate synthase subunit HisH: hisH (SAI8T7_1020050).
6. D-erythro-1-(Imidazol-4-yl)glycerol 3-phosphate <=> 3-(Imidazol-4-yl)-2-oxopropyl phosphate. D-erythro-1-(Imidazol-4-yl)glycerol 3-phosphate <=> 3-(Imidazol-4-yl)-2-oxopropyl phosphate + H2O (R03457, EC 4.2.1.19). Catalysed by imidazoleglycerol-phosphate dehydratase: hisB (SAI8T7_1020060).
7. 3-(Imidazol-4-yl)-2-oxopropyl phosphate <=> L-Histidinol phosphate. L-Histidinol phosphate + 2-Oxoglutarate <=> 3-(Imidazol-4-yl)-2-oxopropyl phosphate + L-Glutamate (R03243, EC 2.6.1.9). Catalysed by histidinol-phosphate aminotransferase: hisC (SAI8T7_1005620), SAI8T7_1020070.
8. L-Histidinol phosphate <=> L-Histidinol. Reaction R03013. No gene is listed for this step.
9. L-Histidinol <=> L-Histidinal. L-Histidinol + NAD+ <=> L-Histidinal + NADH + H+ (R03012, EC 1.1.1.23). Catalysed by histidinol dehydrogenase: hisD (SAI8T7_1020080).
10. L-Histidinal <=> L-Histidine. L-Histidinal + H2O + NAD+ <=> L-Histidine + NADH + H+ (R01163, EC 1.1.1.23). Catalysed by histidinol dehydrogenase: hisD.

[Riboflavin biosynthesis, plants and bacteria, GTP => riboflavin/FMN/FAD (module M00125, partly present)]
1. GTP <=> 2,5-Diamino-6-(5-phospho-D-ribosylamino)pyrimidin-4(3H)-one. GTP + 4 H2O <=> Formate + 2,5-Diamino-6-(5-phospho-D-ribosylamino)pyrimidin-4(3H)-one + 2 Orthophosphate (R00425, EC 3.5.4.25). Catalysed by 3,4-dihydroxy 2-butanone 4-phosphate synthase / GTP cyclohydrolase II: ribBA (SAI8T7_1012990).
2. 2,5-Diamino-6-(5-phospho-D-ribosylamino)pyrimidin-4(3H)-one <=> 5-Amino-6-(5'-phosphoribosylamino)uracil. 2,5-Diamino-6-(5-phospho-D-ribosylamino)pyrimidin-4(3H)-one + H2O <=> 5-Amino-6-(5'-phosphoribosylamino)uracil + Ammonia (R03459, EC 3.5.4.26). Catalysed by diaminohydroxyphosphoribosylaminopyrimidine deaminase / 5-amino-6-(5-phosphoribosylamino)uracil reductase: SAI8T7_1013010.
3. 5-Amino-6-(5'-phosphoribosylamino)uracil <=> 5-Amino-6-(5'-phospho-D-ribitylamino)uracil. 5-Amino-6-(5'-phospho-D-ribitylamino)uracil + NADP+ <=> 5-Amino-6-(5'-phosphoribosylamino)uracil + NADPH + H+ (R03458, EC 1.1.1.193). Catalysed by diaminohydroxyphosphoribosylaminopyrimidine deaminase / 5-amino-6-(5-phosphoribosylamino)uracil reductase: SAI8T7_1013010.
4. 5-Amino-6-(5'-phospho-D-ribitylamino)uracil <=> 5-Amino-6-(1-D-ribitylamino)uracil. 5-Amino-6-(5'-phospho-D-ribitylamino)uracil + H2O <=> 5-Amino-6-(1-D-ribitylamino)uracil + Orthophosphate (R07280, EC 3.1.3.104). Catalysed by 5-amino-6-(5-phospho-D-ribitylamino)uracil phosphatase: SAI8T7_1006820.
5. New starting compound: D-Ribulose 5-phosphate <=> L-3,4-Dihydroxybutan-2-one 4-phosphate. D-Ribulose 5-phosphate <=> L-3,4-Dihydroxybutan-2-one 4-phosphate + Formate (R07281, EC 4.1.99.12). Catalysed by 3,4-dihydroxy 2-butanone 4-phosphate synthase / GTP cyclohydrolase II: ribBA.
6. 5-Amino-6-(1-D-ribitylamino)uracil + L-3,4-Dihydroxybutan-2-one 4-phosphate <=> 6,7-Dimethyl-8-(D-ribityl)lumazine. Reaction R04457. No gene is listed for this step.
7. 6,7-Dimethyl-8-(D-ribityl)lumazine <=> Riboflavin. 2 6,7-Dimethyl-8-(D-ribityl)lumazine <=> Riboflavin + 5-Amino-6-(1-D-ribitylamino)uracil (R00066, EC 2.5.1.9). Catalysed by riboflavin synthase: ribB (SAI8T7_1013000).
8. Riboflavin <=> FMN. ATP + Riboflavin <=> ADP + FMN (R00549, EC 2.7.1.26). Catalysed by riboflavin kinase / FMN adenylyltransferase: ribC (SAI8T7_1009140).
9. FMN <=> FAD. ATP + FMN <=> Diphosphate + FAD (R00161, EC 2.7.7.2). Catalysed by riboflavin kinase / FMN adenylyltransferase: ribC.

[Menaquinone biosynthesis, chorismate (+ polyprenyl-PP) => menaquinol (module M00116, partly present)]
1. Chorismate <=> Isochorismate (R01717, EC 5.4.4.2). Catalysed by menaquinone-specific isochorismate synthase: SAI8T7_1007370.
2. Isochorismate <=> 2-Succinyl-5-enolpyruvyl-6-hydroxy-3-cyclohexene-1-carboxylate. Isochorismate + 2-Oxoglutarate <=> 2-Succinyl-5-enolpyruvyl-6-hydroxy-3-cyclohexene-1-carboxylate + CO2 (R08165, EC 2.2.1.9). Catalysed by 2-succinyl-5-enolpyruvyl-6-hydroxy-3-cyclohexene-1-carboxylate synthase: menD (SAI8T7_1007380).
3. 2-Succinyl-5-enolpyruvyl-6-hydroxy-3-cyclohexene-1-carboxylate <=> (1R,6R)-6-Hydroxy-2-succinylcyclohexa-2,4-diene-1-carboxylate. 2-Succinyl-5-enolpyruvyl-6-hydroxy-3-cyclohexene-1-carboxylate <=> (1R,6R)-6-Hydroxy-2-succinylcyclohexa-2,4-diene-1-carboxylate + Pyruvate (R08166, EC 4.2.99.20). Catalysed by 2-succinyl-6-hydroxy-2,4-cyclohexadiene-1-carboxylate synthase: SAI8T7_1007390.
4. (1R,6R)-6-Hydroxy-2-succinylcyclohexa-2,4-diene-1-carboxylate <=> 2-Succinylbenzoate. 2-Succinylbenzoate + H2O <=> (1R,6R)-6-Hydroxy-2-succinylcyclohexa-2,4-diene-1-carboxylate (R04031, EC 4.2.1.113). Catalysed by o-succinylbenzoate synthase: menC (SAI8T7_1013160).
5. 2-Succinylbenzoate <=> 2-Succinylbenzoyl-CoA. ATP + 2-Succinylbenzoate + CoA <=> AMP + Diphosphate + 2-Succinylbenzoyl-CoA (R04030, EC 6.2.1.26). Catalysed by o-succinylbenzoate---CoA ligase: menE (SAI8T7_1013170).
6. 2-Succinylbenzoyl-CoA <=> 1,4-Dihydroxy-2-naphthoyl-CoA. 2-Succinylbenzoyl-CoA <=> 1,4-Dihydroxy-2-naphthoyl-CoA + H2O (R07263, EC 4.1.3.36). Catalysed by naphthoate synthase: menB (SAI8T7_1007400).
7. 1,4-Dihydroxy-2-naphthoyl-CoA <=> 1,4-Dihydroxy-2-naphthoate. Reaction R07262. No gene is listed for this step.
8. 1,4-Dihydroxy-2-naphthoate + all-trans-Polyprenyl diphosphate <=> Demethylmenaquinol. all-trans-Polyprenyl diphosphate + 1,4-Dihydroxy-2-naphthoate <=> Demethylmenaquinol + Diphosphate + CO2 (R10757, EC 2.5.1.74). Catalysed by 1,4-dihydroxy-2-naphthoate polyprenyltransferase: SAI8T7_1007360.
9. Demethylmenaquinol <=> Menaquinol. Demethylmenaquinol + S-Adenosyl-L-methionine <=> Menaquinol + S-Adenosyl-L-homocysteine (R09736, EC 2.1.1.163). Catalysed by demethylmenaquinone methyltransferase / 2-methoxy-6-polyprenyl-1,4-benzoquinol methylase: ubiE (SAI8T7_1010640).

[Heme biosynthesis, plants and bacteria, glutamate => heme (module M00121, partly present)]
1. L-Glutamate <=> L-Glutamyl-tRNA(Glu). Reaction R05578. No gene is listed for this step.
2. L-Glutamyl-tRNA(Glu) <=> (S)-4-Amino-5-oxopentanoate. L-Glutamyl-tRNA(Glu) + NADPH + H+ <=> (S)-4-Amino-5-oxopentanoate + tRNA(Glu) + NADP+ (R04109, EC 1.2.1.70). Catalysed by glutamyl-tRNA reductase: SAI8T7_1012160.
3. (S)-4-Amino-5-oxopentanoate <=> 5-Aminolevulinate. 5-Aminolevulinate <=> (S)-4-Amino-5-oxopentanoate (R02272, EC 5.4.3.8). Catalysed by glutamate-1-semialdehyde 2,1-aminomutase: hemL1 (SAI8T7_1012110), hemL2 (SAI8T7_1014090).
4. 5-Aminolevulinate <=> Porphobilinogen. 2 5-Aminolevulinate <=> Porphobilinogen + 2 H2O (R00036, EC 4.2.1.24). Catalysed by porphobilinogen synthase: hemB (SAI8T7_1012120).
5. Porphobilinogen <=> Hydroxymethylbilane. 4 Porphobilinogen + H2O <=> Hydroxymethylbilane + 4 Ammonia (R00084, EC 2.5.1.61). Catalysed by hydroxymethylbilane synthase: hemC (SAI8T7_1012140).
6. Hydroxymethylbilane <=> Uroporphyrinogen III. Hydroxymethylbilane <=> Uroporphyrinogen III + H2O (R03165, EC 4.2.1.75). Catalysed by uroporphyrinogen-III synthase: hemD (SAI8T7_1012130).
7. Uroporphyrinogen III <=> Coproporphyrinogen III. Uroporphyrinogen III <=> Coproporphyrinogen III + 4 CO2 (R03197, EC 4.1.1.37). Catalysed by uroporphyrinogen decarboxylase: hemE (SAI8T7_1013550).
8. Coproporphyrinogen III <=> Protoporphyrinogen IX. Reaction R03220 or R06895. No gene is listed for this step.
9. Protoporphyrinogen IX <=> Protoporphyrin. Protoporphyrinogen IX + 3 Oxygen <=> Protoporphyrin + 3 Hydrogen peroxide (R03222, EC 1.3.3.4). Catalysed by protoporphyrinogen/coproporphyrinogen III oxidase: hemY (SAI8T7_1013530).
10. Protoporphyrin <=> Heme. Protoporphyrin + Fe2+ <=> Heme + 2 H+ (R00310, EC 4.98.1.1). Catalysed by protoporphyrin/coproporphyrin ferrochelatase: hemH (SAI8T7_1013540).

[Siroheme biosynthesis, glutamyl-tRNA => siroheme (module M00846, partly present)]
1. L-Glutamyl-tRNA(Glu) <=> (S)-4-Amino-5-oxopentanoate. Reaction R04109 (SAI8T7_1012160), as in step 2 of module M00121.
2. (S)-4-Amino-5-oxopentanoate <=> 5-Aminolevulinate. Reaction R02272 (hemL1, hemL2), as in step 3 of module M00121.
3. 5-Aminolevulinate <=> Porphobilinogen. Reaction R00036 (hemB), as in step 4 of module M00121.
4. Porphobilinogen <=> Hydroxymethylbilane. Reaction R00084 (hemC), as in step 5 of module M00121.
5. Hydroxymethylbilane <=> Uroporphyrinogen III. Reaction R03165 (hemD), as in step 6 of module M00121.
6. Uroporphyrinogen III <=> Precorrin 2. 2 S-Adenosyl-L-methionine + Uroporphyrinogen III <=> 2 S-Adenosyl-L-homocysteine + Precorrin 2 (R03194, EC 2.1.1.107). Catalysed by uroporphyrin-III C-methyltransferase: nasF (SAI8T7_1017750).
7. Precorrin 2 <=> Sirohydrochlorin. Precorrin 2 + NAD+ <=> Sirohydrochlorin + NADH + H+ (R03947, EC 1.3.1.76). Catalysed by precorrin-2 dehydrogenase: SAI8T7_1019550.
8. Sirohydrochlorin <=> Siroheme. Reaction R02864. No gene is listed for this step.

[Lysine biosynthesis, DAP aminotransferase pathway, aspartate => lysine (module M00527, partly present)]
1. L-Aspartate <=> 4-Phospho-L-aspartate. Reaction R00480 (SAI8T7_1009540, lysC), as in step 1 of module M00018.
2. 4-Phospho-L-aspartate <=> L-Aspartate 4-semialdehyde. Reaction R02291 (asd), as in step 2 of module M00018.
3. L-Aspartate 4-semialdehyde <=> (2S,4S)-4-Hydroxy-2,3,4,5-tetrahydrodipicolinate. L-Aspartate 4-semialdehyde + Pyruvate <=> (2S,4S)-4-Hydroxy-2,3,4,5-tetrahydrodipicolinate + H2O (R10147, EC 4.3.3.7). Catalysed by 4-hydroxy-tetrahydrodipicolinate synthase: dapA (SAI8T7_1010090).
4. (2S,4S)-4-Hydroxy-2,3,4,5-tetrahydrodipicolinate <=> 2,3,4,5-Tetrahydrodipicolinate. 2,3,4,5-Tetrahydrodipicolinate + NAD+ + H2O <=> (2S,4S)-4-Hydroxy-2,3,4,5-tetrahydrodipicolinate + NADH + H+ (R04198, EC 1.17.1.8). Catalysed by 4-hydroxy-tetrahydrodipicolinate reductase: dapB (SAI8T7_1010100). Alternatively: 2,3,4,5-Tetrahydrodipicolinate + NADP+ + H2O <=> (2S,4S)-4-Hydroxy-2,3,4,5-tetrahydrodipicolinate + NADPH + H+ (R04199, EC 1.17.1.8). Catalysed by 4-hydroxy-tetrahydrodipicolinate reductase: dapB.
5. 2,3,4,5-Tetrahydrodipicolinate <=> LL-2,6-Diaminoheptanedioate. Reaction R07613. No gene is listed for this step.
6. LL-2,6-Diaminoheptanedioate <=> meso-2,6-Diaminoheptanedioate. Reaction R02735. No gene is listed for this step.
7. meso-2,6-Diaminoheptanedioate <=> L-Lysine. meso-2,6-Diaminoheptanedioate <=> L-Lysine + CO2 (R00451, EC 4.1.1.20). Catalysed by diaminopimelate decarboxylase: lysA (SAI8T7_1010140).

[C5 isoprenoid biosynthesis, mevalonate pathway (module M00095, partly present)]
1. Acetyl-CoA <=> Acetoacetyl-CoA. 2 Acetyl-CoA <=> CoA + Acetoacetyl-CoA (R00238, EC 2.3.1.16, 2.3.1.9). Catalysed by acetyl-CoA C-acetyltransferase: SAI8T7_1002720, SAI8T7_1004460; acetyl-CoA acyltransferase: SAI8T7_1001760.
2. Acetoacetyl-CoA + Acetyl-CoA <=> (S)-3-Hydroxy-3-methylglutaryl-CoA. (S)-3-Hydroxy-3-methylglutaryl-CoA + CoA <=> Acetyl-CoA + H2O + Acetoacetyl-CoA (R01978, EC 2.3.3.10). Catalysed by hydroxymethylglutaryl-CoA synthase: mvaS (SAI8T7_1018930).
3. (S)-3-Hydroxy-3-methylglutaryl-CoA <=> (R)-Mevalonate. Reaction R02082. No gene is listed for this step.
4. (R)-Mevalonate <=> (R)-5-Phosphomevalonate. ATP + (R)-Mevalonate <=> ADP + (R)-5-Phosphomevalonate (R02245, EC 2.7.1.36). Catalysed by mevalonate kinase: mvaK1 (SAI8T7_1004550).
5. (R)-5-Phosphomevalonate <=> (R)-5-Diphosphomevalonate. ATP + (R)-5-Phosphomevalonate <=> ADP + (R)-5-Diphosphomevalonate (R03245, EC 2.7.4.2). Catalysed by phosphomevalonate kinase: mvaK2 (SAI8T7_1004570).
6. (R)-5-Diphosphomevalonate <=> Isopentenyl diphosphate. ATP + (R)-5-Diphosphomevalonate <=> ADP + Orthophosphate + Isopentenyl diphosphate + CO2 (R01121, EC 4.1.1.33). Catalysed by diphosphomevalonate decarboxylase: mvaD (SAI8T7_1004560).
7. Isopentenyl diphosphate <=> Dimethylallyl diphosphate (R01123, EC 5.3.3.2). Catalysed by isopentenyl-diphosphate Delta-isomerase: fni (SAI8T7_1017350).

[Tryptophan biosynthesis, chorismate => tryptophan (module M00023, partly present)]
1. Chorismate <=> Anthranilate. Chorismate + Ammonia <=> Anthranilate + Pyruvate + H2O (R00985, EC 4.1.3.27). Catalysed by anthranilate synthase component I: trpE (SAI8T7_1009840); anthranilate synthase component II: trpG (SAI8T7_1009850). Alternatively: Chorismate + L-Glutamine <=> Anthranilate + Pyruvate + L-Glutamate (R00986, EC 4.1.3.27). Catalysed by anthranilate synthase component I: trpE; anthranilate synthase component II: trpG.
2. Anthranilate <=> N-(5-Phospho-D-ribosyl)anthranilate. N-(5-Phospho-D-ribosyl)anthranilate + Diphosphate <=> Anthranilate + 5-Phospho-alpha-D-ribose 1-diphosphate (R01073, EC 2.4.2.18). Catalysed by anthranilate phosphoribosyltransferase: trpD (SAI8T7_1009860).
3. N-(5-Phospho-D-ribosyl)anthranilate <=> 1-(2-Carboxyphenylamino)-1-deoxy-D-ribulose 5-phosphate. Reaction R03509. No gene is listed for this step.
4. 1-(2-Carboxyphenylamino)-1-deoxy-D-ribulose 5-phosphate <=> Indoleglycerol phosphate. 1-(2-Carboxyphenylamino)-1-deoxy-D-ribulose 5-phosphate <=> Indoleglycerol phosphate + CO2 + H2O (R03508, EC 4.1.1.48). Catalysed by indole-3-glycerol phosphate synthase: trpC (SAI8T7_1009870).
5. Indoleglycerol phosphate <=> L-Tryptophan. L-Serine + Indoleglycerol phosphate <=> L-Tryptophan + D-Glyceraldehyde 3-phosphate + H2O (R02722, EC 4.2.1.20). Catalysed by tryptophan synthase alpha chain: trpA (SAI8T7_1009890); tryptophan synthase beta chain: trpB (SAI8T7_1009880).

[Ornithine-ammonia cycle (module M00978, partly present)]
1. Ammonia <=> L-Glutamine. ATP + L-Glutamate + Ammonia <=> ADP + Orthophosphate + L-Glutamine (R00253, EC 6.3.1.2). Catalysed by glutamine synthetase: glnA (SAI8T7_1009440).
2. L-Glutamine <=> Carbamoyl phosphate. 2 ATP + L-Glutamine + HCO3- + H2O <=> 2 ADP + Orthophosphate + L-Glutamate + Carbamoyl phosphate (R00575, EC 6.3.5.5). Catalysed by carbamoyl-phosphate synthase large subunit: carB (SAI8T7_1008570); carbamoyl-phosphate synthase small subunit: carA (SAI8T7_1008560).
3. Carbamoyl phosphate <=> L-Citrulline. Carbamoyl phosphate + L-Ornithine <=> Orthophosphate + L-Citrulline (R01398, EC 2.1.3.3). Catalysed by ornithine carbamoyltransferase: argF (SAI8T7_1008300), arcB (SAI8T7_1019690).
4. L-Citrulline <=> N-(L-Arginino)succinate. ATP + L-Citrulline + L-Aspartate <=> AMP + Diphosphate + N-(L-Arginino)succinate (R01954, EC 6.3.4.5). Catalysed by argininosuccinate synthase: argG (SAI8T7_1006730).
5. N-(L-Arginino)succinate <=> L-Arginine. N-(L-Arginino)succinate <=> Fumarate + L-Arginine (R01086, EC 4.3.2.1). Catalysed by argininosuccinate lyase: argH (SAI8T7_1006720).
6. L-Arginine <=> CO2 + Ammonia. Reaction R13308. No gene is listed for this step.

[Pantothenate biosynthesis, valine/L-aspartate => pantothenate (module M00119, partly present)]
1. L-Valine <=> 3-Methyl-2-oxobutanoic acid. Reaction R01214 (ilvE), as in step 5 of module M00019.
2. 3-Methyl-2-oxobutanoic acid <=> 2-Dehydropantoate. 5,10-Methylenetetrahydrofolate + 3-Methyl-2-oxobutanoic acid + H2O <=> Tetrahydrofolate + 2-Dehydropantoate (R01226, EC 2.1.2.11). Catalysed by 3-methyl-2-oxobutanoate hydroxymethyltransferase: panB (SAI8T7_1019380).
3. 2-Dehydropantoate <=> (R)-Pantoate. (R)-Pantoate + NADP+ <=> 2-Dehydropantoate + NADPH + H+ (R02472, EC 1.1.1.169). Catalysed by 2-dehydropantoate 2-reductase: panE (SAI8T7_1018140), SAI8T7_1019390.
4. New starting compound: L-Aspartate <=> beta-Alanine. Reaction R00489. No gene is listed for this step.
5. (R)-Pantoate + beta-Alanine <=> Pantothenate. ATP + (R)-Pantoate + beta-Alanine <=> AMP + Diphosphate + Pantothenate (R02473, EC 6.3.2.1). Catalysed by pantoate--beta-alanine ligase: panC (SAI8T7_1019370).

[Further reactions]
* 3-Oxo-OPC8-CoA <=> OPC6-CoA. OPC6-CoA + Acetyl-CoA <=> CoA + 3-Oxo-OPC8-CoA (R07891, EC 2.3.1.16). Catalysed by acetyl-CoA acyltransferase: SAI8T7_1001760.
* 3-Oxo-OPC6-CoA <=> OPC4-CoA. OPC4-CoA + Acetyl-CoA <=> CoA + 3-Oxo-OPC6-CoA (R07895, EC 2.3.1.16). Catalysed by acetyl-CoA acyltransferase: SAI8T7_1001760.
* 3-Oxo-OPC4-CoA <=> (+)-7-Isojasmonic acid CoA. (+)-7-Isojasmonic acid CoA + Acetyl-CoA <=> CoA + 3-Oxo-OPC4-CoA (R07899, EC 2.3.1.16). Catalysed by acetyl-CoA acyltransferase: SAI8T7_1001760.
* (S)-3-Hydroxy-3-methylglutaryl-CoA <=> (R)-Mevalonate. (R)-Mevalonate + CoA + 2 NAD+ <=> (S)-3-Hydroxy-3-methylglutaryl-CoA + 2 NADH + 2 H+ (R02081, EC 1.1.1.88). Catalysed by hydroxymethylglutaryl-CoA reductase: SAI8T7_1018920.
* 2-Phosphoglycolate <=> Glycolate. 2-Phosphoglycolate + H2O <=> Glycolate + Orthophosphate (R01334, EC 3.1.3.18). Catalysed by phosphoglycolate phosphatase: SAI8T7_1004250, SAI8T7_1004430.
* Hydrogen peroxide <=> Oxygen. 2 Hydrogen peroxide <=> Oxygen + 2 H2O (R00009, EC 1.11.1.6). Catalysed by catalase: katA (SAI8T7_1009600).
* Glycine <=> L-Serine. 5,10-Methylenetetrahydrofolate + Glycine + H2O <=> Tetrahydrofolate + L-Serine (R00945, EC 2.1.2.1). Catalysed by glycine hydroxymethyltransferase: glyA (SAI8T7_1015550).
* Hydroxypyruvate <=> D-Glycerate. D-Glycerate + NAD+ <=> Hydroxypyruvate + NADH + H+ (R01388, EC 1.1.1.26). Catalysed by glyoxylate reductase: SAI8T7_1006540.
* Glycine <=> Ammonia. Glycine + Tetrahydrofolate + NAD+ <=> 5,10-Methylenetetrahydrofolate + Ammonia + CO2 + NADH + H+ (R01221, EC 1.4.1.27). Catalysed by glycine cleavage system P protein (glycine dehydrogenase) subunit 1: gcvPA (SAI8T7_1011160); glycine cleavage system P protein (glycine dehydrogenase) subunit 2: gcvPB (SAI8T7_1011150); dihydrolipoyl dehydrogenase: pdhD (SAI8T7_1007800), SAI8T7_1011050; glycine cleavage system T protein (aminomethyltransferase): gcvT (SAI8T7_1011170).
* 2-Methoxy-6-all-trans-polyprenyl-1,4-benzoquinol <=> 5-Methoxy-2-methyl-3-(all-trans-polyprenyl)benzene-1,4-diol. S-Adenosyl-L-methionine + 2-Methoxy-6-all-trans-polyprenyl-1,4-benzoquinol <=> S-Adenosyl-L-homocysteine + 5-Methoxy-2-methyl-3-(all-trans-polyprenyl)benzene-1,4-diol (R09737, EC 2.1.1.201). Catalysed by demethylmenaquinone methyltransferase / 2-methoxy-6-polyprenyl-1,4-benzoquinol methylase: ubiE.
* D-Fructose 6-phosphate <=> D-Mannose 6-phosphate. D-Mannose 6-phosphate <=> D-Fructose 6-phosphate (R00772, EC 5.3.1.8). Catalysed by mannose-6-phosphate isomerase: SAI8T7_1015780, pmi (SAI8T7_1019770).
* 4-(Cytidine 5'-diphospho)-2-C-methyl-D-erythritol <=> 2-Phospho-4-(cytidine 5'-diphospho)-2-C-methyl-D-erythritol. 4-(Cytidine 5'-diphospho)-2-C-methyl-D-erythritol + ATP <=> 2-Phospho-4-(cytidine 5'-diphospho)-2-C-methyl-D-erythritol + ADP (R05634, EC 2.7.1.148). Catalysed by 4-diphosphocytidyl-2-C-methyl-D-erythritol kinase: ispE (SAI8T7_1003670).
* Indoleglycerol phosphate <=> Indole. Indoleglycerol phosphate <=> Indole + D-Glyceraldehyde 3-phosphate (R02340, EC 4.2.1.20). Catalysed by tryptophan synthase alpha chain: trpA; tryptophan synthase beta chain: trpB.
* L-Methionine <=> S-Adenosyl-L-methionine. Orthophosphate + Diphosphate + S-Adenosyl-L-methionine <=> ATP + L-Methionine + H2O (R00177, EC 2.5.1.6). Catalysed by S-adenosylmethionine synthetase: metK (SAI8T7_1013120).
* Acetyl-CoA + Oxaloacetate <=> Citrate. Citrate + CoA <=> Acetyl-CoA + H2O + Oxaloacetate (R00351, EC 2.3.3.5). Catalysed by 2-methylcitrate synthase: citZ (SAI8T7_1012360).
* Citrate <=> cis-Aconitate. Citrate <=> cis-Aconitate + H2O (R01325, EC 4.2.1.3). Catalysed by aconitate hydratase A / 2-methylisocitrate dehydratase: acnA (SAI8T7_1009700).
* cis-Aconitate <=> Isocitrate. Isocitrate <=> cis-Aconitate + H2O (R01900, EC 4.2.1.3). Catalysed by aconitate hydratase A / 2-methylisocitrate dehydratase: acnA.
* Chorismate <=> Prephenate (R01715, EC 5.4.99.5). Catalysed by 3-deoxy-7-phosphoheptulonate synthase / chorismate mutase: SAI8T7_1012750.
* Prephenate <=> Phenylpyruvate. Prephenate <=> Phenylpyruvate + H2O + CO2 (R01373, EC 4.2.1.51). Catalysed by prephenate dehydratase: SAI8T7_1014520.
* Phenylpyruvate <=> L-Phenylalanine. L-Phenylalanine + 2-Oxoglutarate <=> Phenylpyruvate + L-Glutamate (R00694, EC 2.6.1.9). Catalysed by histidinol-phosphate aminotransferase: hisC, SAI8T7_1020070.
* Fe-coproporphyrin III <=> Heme. Fe-coproporphyrin III + 2 Hydrogen peroxide <=> Heme + 2 CO2 + 4 H2O (R11522, EC 1.3.98.5). Catalysed by hydrogen peroxide-dependent heme synthase: SAI8T7_1004520.
* L-Arogenate <=> L-Phenylalanine. L-Arogenate <=> L-Phenylalanine + H2O + CO2 (R00691, EC 4.2.1.51). Catalysed by prephenate dehydratase: SAI8T7_1014520.
* trans,trans-Farnesyl diphosphate <=> di-trans,poly-cis-Undecaprenyl diphosphate. trans,trans-Farnesyl diphosphate + 8 Isopentenyl diphosphate <=> di-trans,poly-cis-Undecaprenyl diphosphate + 8 Diphosphate (R06447, EC 2.5.1.31). Catalysed by undecaprenyl diphosphate synthase: uppS (SAI8T7_1009040).
